Cardiolipin Biosynthesis CL(22:5(7Z,10Z,13Z,16Z,19Z)/18:0/16:0/18:0) (SMP0239063)

Organism: Homo sapiens
Category: Metabolite Pathway / Metabolic

Summary:
Cardiolipin (CL) is an important component of the inner mitochondrial membrane where it constitutes about 20% of the total lipid composition. It is essential for the optimal function of numerous enzymes that are involved in mitochondrial energy metabolism (Wikipedia). Cardiolipin biosynthesis occurs mainly in the mitochondria, but there also exists an alternative synthesis route for CDP-diacylglycerol that takes place in the endoplasmic reticulum. This second route may supplement this pathway. All membrane-localized enzymes are coloured dark green in the image. First, dihydroxyacetone phosphate (or glycerone phosphate) from glycolysis is used by the cytosolic enzyme glycerol-3-phosphate dehydrogenase [NAD(+)] to synthesize sn-glycerol 3-phosphate. Second, the mitochondrial outer membrane enzyme glycerol-3-phosphate acyltransferase esterifies an acyl-group to the sn-1 position of sn-glycerol 3-phosphate to form 1-acyl-sn-glycerol 3-phosphate (lysophosphatidic acid or LPA). Third, the enzyme 1-acyl-sn-glycerol-3-phosphate acyltransferase converts LPA into phosphatidic acid (PA or 1,2-diacyl-sn-glycerol 3-phosphate) by esterifying an acyl-group to the sn-2 position of the glycerol backbone. PA is then transferred to the inner mitochondrial membrane to continue cardiolipin synthesis. Fourth, magnesium-dependent phosphatidate cytidylyltransferase catalyzes the conversion of PA into CDP-diacylglycerol. Fifth, CDP-diacylglycerol--glycerol-3-phosphate 3-phosphatidyltransferase synthesizes phosphatidylglycerophosphate (PGP). Sixth, phosphatidylglycerophosphatase and protein-tyrosine phosphatase dephosphorylates PGP to form phosphatidylglycerol (PG). Last, cardiolipin synthase catalyzes the synthesis of cardiolipin by transferring a phosphatidyl group from a second CDP-diacylglycerol to PG. It requires a divalent metal cation cofactor.

Reactions among these elements:
1. Dihydroxyacetone phosphate + NADH => Glycerol 3-phosphate + NAD; catalysed by Glycerol-3-phosphate dehydrogenase [NAD(+)], cytoplasmic (GPD1)
2. Clupanodonoyl-CoA + Glycerol 3-phosphate => Coenzyme A + LysoPA(22:5(7Z,10Z,13Z,16Z,19Z)/0:0); catalysed by Glycerol-3-phosphate acyltransferase (GPAM)
3. LysoPA(22:5(7Z,10Z,13Z,16Z,19Z)/0:0) + Stearoyl-CoA => PA(22:5(7Z,10Z,13Z,16Z,19Z)/18:0) + Coenzyme A; catalysed by 1-Acyl-sn-glycerol-3-phosphate acyltransferase epsilon (AGPAT5)
4. Cytidine triphosphate + PA(22:5(7Z,10Z,13Z,16Z,19Z)/18:0) => Pyrophosphate + CDP-DG(22:5(7Z,10Z,13Z,16Z,19Z)/18:0); catalysed by Phosphatidate cytidylyltransferase 2 (CDS2)
5. CDP-DG(22:5(7Z,10Z,13Z,16Z,19Z)/18:0) + Glycerol 3-phosphate => PGP(22:5(7Z,10Z,13Z,16Z,19Z)/18:0) + Cytidine monophosphate; catalysed by CDP-diacylglycerol--glycerol-3-phosphate 3-phosphatidyltransferase, mitochondrial (PGS1)

Proteins:
Glycerol-3-phosphate dehydrogenase [NAD(+)], cytoplasmic (GPD1, P21695); 1-Acyl-sn-glycerol-3-phosphate acyltransferase epsilon (AGPAT5, Q9NUQ2); Phosphatidate cytidylyltransferase 2 (CDS2, O95674); CDP-diacylglycerol--glycerol-3-phosphate 3-phosphatidyltransferase, mitochondrial (PGS1, Q32NB8); Phosphatidylglycerophosphatase and protein-tyrosine phosphatase 1 (PTPMT1, Q8WUK0); Cardiolipin synthase (CRLS1, Q9UJA2); Glycerol-3-phosphate acyltransferase

Genes in the diagram:
GPAM

Metabolites:
CDP-DG(16:0/18:0); CDP-DG(22:5(7Z,10Z,13Z,16Z,19Z)/18:0); Clupanodonoyl-CoA; Coenzyme A; Cytidine monophosphate; Cytidine triphosphate; Dihydroxyacetone phosphate; Glycerol 3-phosphate; Hydrogen Ion; LysoPA(22:5(7Z,10Z,13Z,16Z,19Z)/0:0); NAD; NADH; PA(22:5(7Z,10Z,13Z,16Z,19Z)/18:0); PG(16:0/16:0); PGP(22:5(7Z,10Z,13Z,16Z,19Z)/18:0); Phosphate; Pyrophosphate; Stearoyl-CoA; Water

References:
PMID 16678169, PMID 21173190, PMID 22409430, PMID 16460752, PMID 24549054, PMID 7772607, PMID 14702039, PMID 17974005